4-aminobutanoate degradation V in Roseicyclus elongatus
Subsystem of Roseibacterium-elongatum (paromita98/RECONSTRUCTION-OF-GENOME-SCALE-METABOLIC-MODEL), a genome-scale metabolic model of Roseicyclus elongatus. It holds 7 reactions and 5 genes.

1. L-Glutamate:NAD+ oxidoreductase (deaminating) (rxn00182_c0), EC 1.4.1.2
   H2O + NAD + L-Glutamate <-> H+ + NH3 + NADH + 2-Oxoglutarate  (cytosol)
   KEGG R00243; MetaNetX MNXR100085

2. Butyryl-CoA dehydrogenase (Etf complex) (rxn90001_c0), EC 1.3.1.109
   2 NADH + Crotonyl-CoA + 2 Oxidizedferredoxin -> 2 NAD + Butyryl-CoA + 2 Reducedferredoxin  (cytosol)
   Genes: NZ_CP004372_1_1484028_1482862 or NZ_CP004372_1_185661_184528 or NZ_CP004372_1_2983959_2985089

3. Butanoyl-CoA:acetate CoA-transferase (rxn00875_c0), EC 2.8.3.1, 2.8.3.8
   Acetate + Butyryl-CoA <-> Acetyl-CoA + Butyrate  (cytosol)
   Genes: NZ_CP004372_1_1825863_1825252 and NZ_CP004372_1_1826567_1825884
   KEGG R01179; MetaNetX MNXR106854

4. Acetoacetyl-CoA:acetate CoA-transferase (rxn00990_c0), EC 2.8.3.1, 2.8.3.8
   Acetate + Acetoacetyl-CoA <-> Acetyl-CoA + Acetoacetate  (cytosol)
   Genes: NZ_CP004372_1_1825863_1825252 and NZ_CP004372_1_1826567_1825884
   KEGG R01359; MetaNetX MNXR95193

5. 3-hydroxy-5-oxohexanoyl-CoA:acetate CoA-transferase (rxn07623_c0), EC 2.8.3.1, 2.8.3.8
   H+ + Acetyl-CoA + 3-Hydroxy-5-oxohexanoate <-> Acetate + 3-Hydroxy-5-oxohexanoyl-CoA  (cytosol)
   Genes: NZ_CP004372_1_1825863_1825252 and NZ_CP004372_1_1826567_1825884
   KEGG R07832; MetaNetX MNXR111417

6. Acyl-CoA:acetate CoA-transferase (rxn05833_c0), EC 2.8.3.1, 2.8.3.8
   Acetate + Acyl-CoA -> H+ + Acetyl-CoA + Alkanate  (cytosol)
   Genes: NZ_CP004372_1_1825863_1825252 and NZ_CP004372_1_1826567_1825884
   KEGG R00393; MetaNetX MNXR106511

7. Acetyl-CoA:hexanoate-CoA transferase (rxn08733_c0), EC 2.8.3.1, 2.8.3.8
   Acetyl-CoA + Hexanoate <-> Acetate + Hexanoyl-CoA  (cytosol)
   Genes: NZ_CP004372_1_1825863_1825252 and NZ_CP004372_1_1826567_1825884